# Metabolic pathways - Microbacterium rhizosphaerae (part 5 of 7)
KEGG pathway mrg01100
Organism: Microbacterium rhizosphaerae (Prokaryotes > Bacteria > Actinomycetota > Microbacterium)
Derived from the reference map by orthology, which does not show that the pathway is active here.

Further reactions
D-Ribose 5-phosphate + D-Glyceraldehyde 3-phosphate + L-Glutamine <=> Pyridoxal phosphate. D-Ribose 5-phosphate + D-Glyceraldehyde 3-phosphate + L-Glutamine <=> Pyridoxal phosphate + L-Glutamate + 3 H2O + Orthophosphate (R10089, EC 4.3.3.6). Catalysed by pyridoxal 5'-phosphate synthase pdxS subunit: pdxS (SM116_09460); pyridoxal 5'-phosphate synthase pdxT subunit: pdxT (SM116_09465).
2-Oxoadipate <=> Glutaryl-CoA. 2-Oxoadipate + CoA + NAD+ <=> Glutaryl-CoA + CO2 + NADH + H+ (R01933, EC 1.2.1.-). Catalysed by dihydrolipoyl dehydrogenase: lpdA.
3-Dehydroshikimate <=> 3,4-Dihydroxybenzoate. 3-Dehydroshikimate <=> 3,4-Dihydroxybenzoate + H2O (R01627, EC 4.2.1.118). Catalysed by 3-dehydroshikimate dehydratase: SM116_09605.
Malonyl-[acyl-carrier protein] + Hexadecanoyl-[acp] <=> 3-Oxostearoyl-[acp]. Hexadecanoyl-[acp] + Malonyl-[acyl-carrier protein] <=> 3-Oxostearoyl-[acp] + Acyl-carrier protein + CO2 (R07762, EC 2.3.1.179). Catalysed by 3-oxoacyl-[acyl-carrier-protein] synthase II: SM116_09110.
3-Oxostearoyl-[acp] <=> (3R)-3-Hydroxyoctadecanoyl-[acyl-carrier protein]. 3-Oxostearoyl-[acp] + NADPH + H+ <=> (3R)-3-Hydroxyoctadecanoyl-[acyl-carrier protein] + NADP+ (R07763, EC 1.1.1.100). Catalysed by 3-oxoacyl-[acyl-carrier protein] reductase: fabG, SM116_15790.
Octanoic acid <=> [Lipoyl-carrier protein E2]-N6-octanoyl-L-lysine. ATP + Octanoic acid + Lipoyl-carrier protein E2 <=> [Lipoyl-carrier protein E2]-N6-octanoyl-L-lysine + AMP + Diphosphate (R12429, EC 6.3.1.20). Catalysed by lipoate---protein ligase: SM116_03865.
Retinol <=> Retinal. Retinol + NAD+ <=> Retinal + NADH + H+ (R02124, EC 1.1.1.1). Catalysed by alcohol dehydrogenase: SM116_04975; alcohol dehydrogenase, propanol-preferring: SM116_10810.
CoA <=> Acyl-carrier protein. CoA + Apo-[acyl-carrier protein] <=> Adenosine 3',5'-bisphosphate + Acyl-carrier protein (R01625, EC 2.7.8.7, 2.7.8.-). Catalysed by holo-[acyl-carrier protein] synthase: SM116_04620; 4'-phosphopantetheinyl transferase: SM116_13950.
Acetoacetyl-CoA <=> Acetoacetate. Succinyl-CoA + Acetoacetate <=> Succinate + Acetoacetyl-CoA (R00410, EC 2.8.3.5). Catalysed by 3-oxoacid CoA-transferase subunit A: SM116_11250; 3-oxoacid CoA-transferase subunit B: SM116_11245.
Acetoacetyl-CoA <=> (S)-3-Hydroxybutanoyl-CoA. (S)-3-Hydroxybutanoyl-CoA + NADP+ <=> Acetoacetyl-CoA + NADPH + H+ (R01976, EC 1.1.1.157). Catalysed by 3-hydroxybutyryl-CoA dehydrogenase: SM116_05225.
3-Oxopropanoate <=> beta-Alanine. beta-Alanine + 2-Oxoglutarate <=> 3-Oxopropanoate + L-Glutamate (R00908, EC 2.6.1.19, 2.6.1.55). Catalysed by 4-aminobutyrate aminotransferase / (S)-3-amino-2-methylpropionate transaminase / 5-aminovalerate transaminase: gabT; taurine---2-oxoglutarate transaminase: SM116_17410.
Propanoyl-CoA <=> Propanoyl phosphate. Propanoyl-CoA + Orthophosphate <=> Propanoyl phosphate + CoA (R00921, EC 2.3.1.8). Catalysed by phosphate acetyltransferase: pta.
Propanoyl-CoA <=> 2-Methylacetoacetyl-CoA. Propanoyl-CoA + Acetyl-CoA <=> CoA + 2-Methylacetoacetyl-CoA (R00927, EC 2.3.1.16). Catalysed by acetyl-CoA acyltransferase: SM116_03085, SM116_09335.
Propanoyl-CoA <=> Enzyme N6-(S-propyldihydrolipoyl)lysine. Propanoyl-CoA + Enzyme N6-(dihydrolipoyl)lysine <=> CoA + Enzyme N6-(S-propyldihydrolipoyl)lysine (R10998, EC 2.3.1.168). Catalysed by 2-oxoisovalerate dehydrogenase E2 component (dihydrolipoyl transacylase): SM116_01765, SM116_10045.
2,5-Dichloro-4-oxohex-2-enedioate <=> 2,5-Dichloro-carboxymethylenebut-2-en-4-olide. 2,5-Dichloro-carboxymethylenebut-2-en-4-olide + H2O <=> 2,5-Dichloro-4-oxohex-2-enedioate (R06835, EC 3.1.1.45). Catalysed by carboxymethylenebutenolidase: SM116_07185.
Fumarate <=> L-Aspartate. L-Aspartate <=> Fumarate + Ammonia (R00490, EC 4.3.1.1). Catalysed by aspartate ammonia-lyase: SM116_13490.
L-Glutamate <=> L-Glutamine. L-Glutamine + H2O <=> L-Glutamate + Ammonia (R00256, EC 3.5.1.2, 6.3.5.5). Catalysed by carbamoyl-phosphate synthase large subunit: carB; carbamoyl-phosphate synthase small subunit: carA; phosphoribosylformylglycinamidine synthase subunit PurQ / glutaminase: purQ.
L-Glutamate <=> D-Glutamate (R00260, EC 5.1.1.3). Catalysed by glutamate racemase: murI (SM116_11530).
2-Oxoglutarate <=> L-Glutamate. 2 L-Glutamate + NADP+ <=> L-Glutamine + 2-Oxoglutarate + NADPH + H+ (R00114, EC 1.4.1.13). Catalysed by glutamate synthase (NADPH) large chain: gltB; glutamate synthase (NADPH) small chain: SM116_09770.
L-Glutamate <=> (S)-1-Pyrroline-5-carboxylate. (S)-1-Pyrroline-5-carboxylate + NAD+ + 2 H2O <=> L-Glutamate + NADH + H+ (R00707, EC 1.2.1.88). Catalysed by RHH-type transcriptional regulator, proline utilization regulon repressor / proline dehydrogenase / delta 1-pyrroline-5-carboxylate dehydrogenase: SM116_03485.
Glyoxylate <=> 2-Hydroxy-3-oxopropanoate. 2 Glyoxylate <=> 2-Hydroxy-3-oxopropanoate + CO2 (R00013, EC 4.1.1.47). Catalysed by tartronate-semialdehyde synthase: gcl (SM116_02750).
(4R)-4-Hydroxy-2-oxoglutarate <=> L-erythro-4-Hydroxyglutamate. L-erythro-4-Hydroxyglutamate + 2-Oxoglutarate <=> (4R)-4-Hydroxy-2-oxoglutarate + L-Glutamate (R05052, EC 2.6.1.1). Catalysed by aspartate aminotransferase: SM116_14940.
L-erythro-4-Hydroxyglutamate <=> L-1-Pyrroline-3-hydroxy-5-carboxylate. L-1-Pyrroline-3-hydroxy-5-carboxylate + NAD+ + 2 H2O <=> L-erythro-4-Hydroxyglutamate + NADH + H+ (R04444, EC 1.2.1.88). Catalysed by RHH-type transcriptional regulator, proline utilization regulon repressor / proline dehydrogenase / delta 1-pyrroline-5-carboxylate dehydrogenase: SM116_03485.
L-erythro-4-Hydroxyglutamate <=> L-1-Pyrroline-3-hydroxy-5-carboxylate. L-1-Pyrroline-3-hydroxy-5-carboxylate + NADP+ + 2 H2O <=> L-erythro-4-Hydroxyglutamate + NADPH + H+ (R04445, EC 1.2.1.88). Catalysed by RHH-type transcriptional regulator, proline utilization regulon repressor / proline dehydrogenase / delta 1-pyrroline-5-carboxylate dehydrogenase: SM116_03485.
L-erythro-4-Hydroxyglutamate <=> L-4-Hydroxyglutamate semialdehyde. L-erythro-4-Hydroxyglutamate + NADH + H+ <=> L-4-Hydroxyglutamate semialdehyde + NAD+ + H2O (R05051, EC 1.2.1.88). Catalysed by RHH-type transcriptional regulator, proline utilization regulon repressor / proline dehydrogenase / delta 1-pyrroline-5-carboxylate dehydrogenase: SM116_03485.
Glyoxylate <=> Glycolate. Glycolate + Acceptor <=> Glyoxylate + Reduced acceptor (R00476, EC 1.1.99.14). Catalysed by glycolate dehydrogenase FAD-linked subunit: SM116_01685, SM116_05050.
Pyridoxine <=> Pyridoxine phosphate. ATP + Pyridoxine <=> ADP + Pyridoxine phosphate (R01909, EC 2.7.1.35). Catalysed by pyridoxine kinase: pdxY (SM116_09450).
Hydroxypyruvate <=> 2-Hydroxy-3-oxopropanoate (R01394, EC 5.3.1.22). Catalysed by hydroxypyruvate isomerase: SM116_02740, SM116_17745.
Glycine <=> L-2-Amino-3-oxobutanoic acid. Acetyl-CoA + Glycine <=> CoA + L-2-Amino-3-oxobutanoic acid (R00371, EC 2.3.1.29). Catalysed by glycine C-acetyltransferase: SM116_00645.
Glycine <=> L-Threonine. L-Threonine <=> Glycine + Acetaldehyde (R00751, EC 4.1.2.48). Catalysed by threonine aldolase: SM116_04180.
L-Threonine <=> L-2-Amino-3-oxobutanoic acid. L-Threonine + NAD+ <=> L-2-Amino-3-oxobutanoic acid + NADH + H+ (R01465, EC 1.1.1.103). Catalysed by threonine 3-dehydrogenase: tdh (SM116_00640).
Ammonia <=> Carbamoyl phosphate. ATP + Ammonia + HCO3- <=> ADP + Carbamoyl phosphate + H2O (R00150, EC 2.7.2.2). Catalysed by carbamate kinase: SM116_07240.
Pyruvate <=> (S)-Lactate. (S)-Lactate + 2 Ferricytochrome c <=> Pyruvate + 2 Ferrocytochrome c + 2 H+ (R00196, EC 1.1.2.3). Catalysed by L-lactate dehydrogenase (cytochrome): SM116_14175.
(S)-Lactate <=> Acetate. (S)-Lactate + Oxygen <=> Acetate + CO2 + H2O (R00319, EC 1.13.12.4). Catalysed by lactate 2-monooxygenase: SM116_03060.
Acetate <=> Acetyl adenylate. ATP + Acetate <=> Diphosphate + Acetyl adenylate (R00316, EC 6.2.1.1). Catalysed by acetyl-CoA synthetase: acsA, acs, SM116_14975.
Acetyl adenylate <=> Acetyl-CoA. Acetyl adenylate + CoA <=> AMP + Acetyl-CoA (R00236, EC 6.2.1.1). Catalysed by acetyl-CoA synthetase: acsA, acs, SM116_14975.
Acetaldehyde <=> Acetate. Acetaldehyde + NAD+ + H2O <=> Acetate + NADH + H+ (R00710, EC 1.2.1.3). Catalysed by aldehyde dehydrogenase (NAD+): SM116_02100, SM116_13545.
Acetaldehyde <=> Acetate. Acetaldehyde + NADP+ + H2O <=> Acetate + NADPH + H+ (R00711, EC 1.2.1.-). Catalysed by aldehyde dehydrogenase: SM116_01445.
Acetyl phosphate <=> Acetate. Acetyl phosphate + H2O <=> Acetate + Orthophosphate (R00317, EC 3.6.1.7). Catalysed by acylphosphatase: SM116_14840.
Pyruvate <=> Acetyl-CoA. Pyruvate + CoA + NAD+ <=> Acetyl-CoA + CO2 + NADH + H+ (R00209, EC 1.2.1.104). Catalysed by pyruvate dehydrogenase E1 component subunit alpha: pdhA (SM116_10900); pyruvate dehydrogenase E1 component subunit beta: SM116_10905; pyruvate dehydrogenase E1 component: aceE (SM116_09135), aceE (SM116_13800); dihydrolipoyl dehydrogenase: lpdA; pyruvate dehydrogenase E2 component (dihydrolipoyllysine-residue acetyltransferase): sucB (SM116_09220), SM116_10910.
Pyruvate <=> (S)-Lactate. (S)-Lactate + NAD+ <=> Pyruvate + NADH + H+ (R00703, EC 1.1.1.27). Catalysed by L-lactate dehydrogenase: SM116_00175, SM116_17190.
Pyruvate <=> L-Cysteine. L-Cysteine + H2O <=> Hydrogen sulfide + Pyruvate + Ammonia (R00782, EC 4.4.1.13). Catalysed by cysteine-S-conjugate beta-lyase: SM116_10145.
L-Cystine <=> Thiocysteine. L-Cystine + H2O <=> Pyruvate + Ammonia + Thiocysteine (R02408, EC 4.4.1.13). Catalysed by cysteine-S-conjugate beta-lyase: SM116_10145.
L-Cysteate <=> 3-Sulfopyruvate. L-Cysteate + 2-Oxoglutarate <=> 3-Sulfopyruvate + L-Glutamate (R02433, EC 2.6.1.1). Catalysed by aspartate aminotransferase: SM116_14940.
D-Alanine <=> D-Alanyl-D-alanine. ATP + 2 D-Alanine <=> ADP + Orthophosphate + D-Alanyl-D-alanine (R01150, EC 6.3.2.4). Catalysed by D-alanine-D-alanine ligase: SM116_10695.
Pyruvate <=> Mercaptopyruvate. Mercaptopyruvate + Thioredoxin <=> Hydrogen sulfide + Pyruvate + Thioredoxin disulfide (R03105, EC 2.8.1.2). Catalysed by thiosulfate/3-mercaptopyruvate sulfurtransferase: SM116_09360, SM116_12685.
Pyruvate <=> Acetate. Pyruvate + Ubiquinone + H2O <=> Acetate + Ubiquinol + CO2 (R03145, EC 1.2.5.1). Catalysed by pyruvate dehydrogenase (quinone): SM116_04050.
3-Sulfinylpyruvate <=> 3-Sulfino-L-alanine. 3-Sulfino-L-alanine + 2-Oxoglutarate <=> 3-Sulfinylpyruvate + L-Glutamate (R02619, EC 2.6.1.1). Catalysed by aspartate aminotransferase: SM116_14940.
L-Cysteine + [Enzyme]-cysteine <=> [Enzyme]-S-sulfanylcysteine. [Enzyme]-cysteine + L-Cysteine <=> [Enzyme]-S-sulfanylcysteine + L-Alanine (R07460, EC 2.8.1.7). Catalysed by cysteine desulfurase: SM116_10390, SM116_11905.
3-Sulfino-L-alanine <=> Hypotaurine. 3-Sulfino-L-alanine <=> Hypotaurine + CO2 (R02466, EC 4.1.1.15). Catalysed by glutamate decarboxylase: SM116_02380.
Taurine <=> L-Cysteate. L-Cysteate <=> Taurine + CO2 (R01682, EC 4.1.1.15). Catalysed by glutamate decarboxylase: SM116_02380.
Taurine <=> Sulfoacetaldehyde. Taurine + 2-Oxoglutarate <=> Sulfoacetaldehyde + L-Glutamate (R01684, EC 2.6.1.55). Catalysed by taurine---2-oxoglutarate transaminase: SM116_17410.
Mercaptopyruvate <=> L-Cysteine. L-Cysteine + 2-Oxoglutarate <=> Mercaptopyruvate + Glutamate (R00896, EC 2.6.1.1). Catalysed by aspartate aminotransferase: SM116_14940.
Phosphoenolpyruvate <=> Pyruvate. Nucleoside triphosphate + Pyruvate <=> NDP + Phosphoenolpyruvate (R02320, EC 2.7.1.40). Catalysed by pyruvate kinase: pyk.
Phosphoenolpyruvate <=> Enolpyruvoyl-2-diphospho-5'-guanosine. Phosphoenolpyruvate + GTP <=> Enolpyruvoyl-2-diphospho-5'-guanosine + Diphosphate (R12646, EC 2.7.7.105). Catalysed by 2-phospho-L-lactate/phosphoenolpyruvate guanylyltransferase: cofC.
Enolpyruvoyl-2-diphospho-5'-guanosine <=> Dehydro coenzyme F420-0. Enolpyruvoyl-2-diphospho-5'-guanosine + 7,8-Didemethyl-8-hydroxy-5-deazariboflavin <=> GMP + Dehydro coenzyme F420-0 (R12648, EC 2.7.8.28). Catalysed by LPPG:FO 2-phospho-L-lactate transferase: cofD.
Oxaloacetate <=> L-Aspartate. L-Aspartate + H2O + Oxygen <=> Oxaloacetate + Ammonia + Hydrogen peroxide (R00357, EC 1.4.3.16). Catalysed by L-aspartate oxidase: nadB.
2-Oxoglutarate <=> Succinyl-CoA. 2-Oxoglutarate + CoA + NAD+ <=> Succinyl-CoA + CO2 + NADH + H+ (R08549, EC 1.2.1.105). Catalysed by dihydrolipoyl dehydrogenase: lpdA; multifunctional 2-oxoglutarate metabolism enzyme: SM116_06200.
D-Glutamate <=> D-Glutamine. D-Glutamine + H2O <=> D-Glutamate + Ammonia (R01579, EC 3.5.1.2). Catalysed by phosphoribosylformylglycinamidine synthase subunit PurQ / glutaminase: purQ.
Succinate semialdehyde <=> 2,4-Dihydroxyhept-2-enedioate. Succinate semialdehyde + Pyruvate <=> 2,4-Dihydroxyhept-2-enedioate (R01647, EC 4.1.2.52). Catalysed by 4-hydroxy-2-oxoheptanedioate aldolase: SM116_05155.
2-Hydroxy-6-oxoocta-2,4,7-trienoate <=> 3-Vinylcatechol. 3-Vinylcatechol + Oxygen <=> 2-Hydroxy-6-oxoocta-2,4,7-trienoate (R05404, EC 1.13.11.2). Catalysed by catechol 2,3-dioxygenase: SM116_17660; catechol 2,3-dioxygenase: SM116_00900.
2-Methylpropanoyl-CoA <=> 2-Methylprop-2-enoyl-CoA. 2-Methylpropanoyl-CoA + Acceptor <=> 2-Methylprop-2-enoyl-CoA + Reduced acceptor (R02661, EC 1.3.8.5, 1.3.8.7). Catalysed by acyl-CoA dehydrogenase: SM116_00740, SM116_17875; short-chain 2-methylacyl-CoA dehydrogenase: SM116_10025.
2-Methylprop-2-enoyl-CoA <=> (S)-3-Hydroxyisobutyryl-CoA. 2-Methylprop-2-enoyl-CoA + H2O <=> (S)-3-Hydroxyisobutyryl-CoA (R04224, EC 4.2.1.17). Catalysed by enoyl-CoA hydratase: SM116_03415.
(S)-3-Hydroxyisobutyrate <=> (S)-Methylmalonate semialdehyde. (S)-3-Hydroxyisobutyrate + NAD+ <=> (S)-Methylmalonate semialdehyde + NADH + H+ (R05066, EC 1.1.1.31). Catalysed by 3-hydroxyisobutyrate dehydrogenase: mmsB (SM116_13135), SM116_18285.
(S)-Methylmalonate semialdehyde <=> Propanoyl-CoA. (S)-Methylmalonate semialdehyde + CoA + NAD+ <=> Propanoyl-CoA + CO2 + NADH + H+ (R00935, EC 1.2.1.27). Catalysed by malonate-semialdehyde dehydrogenase (acetylating) / methylmalonate-semialdehyde dehydrogenase: SM116_13145, SM116_17405.
(S)-Methylmalonate semialdehyde <=> Methylmalonate. (S)-Methylmalonate semialdehyde + NAD+ + H2O <=> Methylmalonate + NADH + H+ (R03869, EC 1.2.1.3). Catalysed by aldehyde dehydrogenase (NAD+): SM116_02100, SM116_13545.
(S)-Methylmalonate semialdehyde <=> L-3-Aminoisobutanoate. L-3-Aminoisobutanoate + 2-Oxoglutarate <=> (S)-Methylmalonate semialdehyde + L-Glutamate (R04188, EC 2.6.1.22). Catalysed by 4-aminobutyrate aminotransferase / (S)-3-amino-2-methylpropionate transaminase / 5-aminovalerate transaminase: gabT.
2-Methylpropanoyl-CoA <=> [Dihydrolipoyllysine-residue (2-methylpropanoyl)transferase] S-(2-methylpropanoyl)dihydrolipoyllysine. 2-Methylpropanoyl-CoA + Enzyme N6-(dihydrolipoyl)lysine <=> CoA + [Dihydrolipoyllysine-residue (2-methylpropanoyl)transferase] S-(2-methylpropanoyl)dihydrolipoyllysine (R02662, EC 2.3.1.168). Catalysed by 2-oxoisovalerate dehydrogenase E2 component (dihydrolipoyl transacylase): SM116_01765, SM116_10045.
2-Phenylacetamide <=> Phenylacetic acid. 2-Phenylacetamide + H2O <=> Phenylacetic acid + Ammonia (R02540, EC 3.5.1.4). Catalysed by amidase: SM116_17285.
Mandelonitrile <=> Prunasin. Prunasin + H2O <=> Mandelonitrile + D-Glucose (R02558, EC 3.2.1.21). Catalysed by beta-glucosidase: SM116_00685, SM116_03775, SM116_03895, SM116_16640; beta-glucosidase: SM116_00910, SM116_03780, SM116_08905, SM116_15965, SM116_16625.
Prunasin <=> Amygdalin. Prunasin + D-Glucose <=> Amygdalin + H2O (R02985, EC 3.2.1.21). Catalysed by beta-glucosidase: SM116_00685, SM116_03775, SM116_03895, SM116_16640; beta-glucosidase: SM116_00910, SM116_03780, SM116_08905, SM116_15965, SM116_16625.
Isoquercitrin <=> Rutin. Rutin + H2O <=> Isoquercitrin + beta-L-Rhamnose (R13063, EC 3.2.1.40). Catalysed by alpha-L-rhamnosidase: SM116_03635, SM116_03660, SM116_17020, SM116_17030.
Quercetin <=> Isoquercitrin. Isoquercitrin + H2O <=> Quercetin + beta-D-Glucose (R13065, EC 3.2.1.21). Catalysed by beta-glucosidase: SM116_00685, SM116_03775, SM116_03895, SM116_16640; beta-glucosidase: SM116_00910, SM116_03780, SM116_08905, SM116_15965, SM116_16625.
Itaconate <=> Itaconyl-CoA. ATP + Itaconate + CoA <=> ADP + Orthophosphate + Itaconyl-CoA (R02404, EC 6.2.1.5). Catalysed by succinyl-CoA synthetase alpha subunit: sucD; succinyl-CoA synthetase beta subunit: sucC.
D-Fructose 6-phosphate <=> D-Fructose 1,6-bisphosphate. Diphosphate + D-Fructose 6-phosphate <=> Orthophosphate + D-Fructose 1,6-bisphosphate (R00764, EC 2.7.1.90). Catalysed by ATP-dependent phosphofructokinase / diphosphate-dependent phosphofructokinase: SM116_13520.
GTP <=> Guanosine 3'-diphosphate 5'-triphosphate. ATP + GTP <=> AMP + Guanosine 3'-diphosphate 5'-triphosphate (R00429, EC 2.7.6.5). Catalysed by GTP diphosphokinase / guanosine-3',5'-bis(diphosphate) 3'-diphosphatase: SM116_09515.
Guanosine 3'-diphosphate 5'-triphosphate <=> Guanosine 3',5'-bis(diphosphate). Guanosine 3'-diphosphate 5'-triphosphate + H2O <=> Guanosine 3',5'-bis(diphosphate) + Orthophosphate (R03409, EC 3.6.1.11, 3.6.1.40). Catalysed by exopolyphosphatase / guanosine-5'-triphosphate,3'-diphosphate pyrophosphatase: SM116_04600.
Guanosine 3',5'-bis(diphosphate) <=> GDP. Guanosine 3',5'-bis(diphosphate) + H2O <=> GDP + Diphosphate (R00336, EC 3.1.7.2). Catalysed by GTP diphosphokinase / guanosine-3',5'-bis(diphosphate) 3'-diphosphatase: SM116_09515.
GDP <=> GTP. GTP + Pyruvate <=> GDP + Phosphoenolpyruvate (R00430, EC 2.7.1.40). Catalysed by pyruvate kinase: pyk.
Guanine <=> GMP. GMP + Diphosphate <=> Guanine + 5-Phospho-alpha-D-ribose 1-diphosphate (R01229, EC 2.4.2.8). Catalysed by hypoxanthine phosphoribosyltransferase: hpt (SM116_00395).
Xanthine <=> Xanthosine 5'-phosphate. Xanthosine 5'-phosphate + Diphosphate <=> Xanthine + 5-Phospho-alpha-D-ribose 1-diphosphate (R02142, EC 2.4.2.8). Catalysed by hypoxanthine phosphoribosyltransferase: hpt.
Xanthosine 5'-phosphate <=> Xanthosine. Xanthosine 5'-phosphate + H2O <=> Xanthosine + Orthophosphate (R02719, EC 3.1.3.5). Catalysed by 5'-nucleotidase: SM116_13715; 5'-nucleotidase: SM116_02840.
Xanthosine <=> Xanthine. Xanthosine + Orthophosphate <=> Xanthine + alpha-D-Ribose 1-phosphate (R02297, EC 2.4.2.1). Catalysed by purine-nucleoside phosphorylase: SM116_05705.
dGTP <=> dGMP. dGTP + H2O <=> dGMP + Diphosphate (R01855, EC 3.6.1.-). Catalysed by XTP/dITP diphosphohydrolase: rdgB (SM116_11520).
dGTP <=> Deoxyguanosine. dGTP + H2O <=> Deoxyguanosine + Triphosphate (R01856, EC 3.1.5.1). Catalysed by dGTPase: SM116_09050.
Deoxyguanosine <=> dGMP. dGMP + H2O <=> Deoxyguanosine + Orthophosphate (R01968, EC 3.1.3.5). Catalysed by 5'-nucleotidase: SM116_13715; 5'-nucleotidase: SM116_02840.
Deoxyguanosine <=> Guanine. Deoxyguanosine + Orthophosphate <=> Guanine + 2-Deoxy-D-ribose 1-phosphate (R01969, EC 2.4.2.1). Catalysed by purine-nucleoside phosphorylase: SM116_05705.
Dihydrofolate <=> Folate. Dihydrofolate + NAD+ <=> Folate + NADH + H+ (R02235, EC 1.5.1.3). Catalysed by dihydrofolate reductase: SM116_13360.
Folate <=> Tetrahydrofolate. Tetrahydrofolate + 2 NAD+ <=> Folate + 2 NADH + 2 H+ (R00937, EC 1.5.1.3). Catalysed by dihydrofolate reductase: SM116_13360.
Tetrahydrofolate <=> 10-Formyltetrahydrofolate. 10-Formyltetrahydrofolate + H2O <=> Formate + Tetrahydrofolate (R00944, EC 3.5.1.10). Catalysed by formyltetrahydrofolate deformylase: purU (SM116_02960).
Folinic acid <=> 5,10-Methenyltetrahydrofolate. ATP + Folinic acid + H+ <=> ADP + Orthophosphate + 5,10-Methenyltetrahydrofolate (R02301, EC 6.3.3.2). Catalysed by 5-formyltetrahydrofolate cyclo-ligase: SM116_13090.
Tetrahydrofolate <=> 10-Formyltetrahydrofolate. L-Methionyl-tRNA + 10-Formyltetrahydrofolate <=> Tetrahydrofolate + N-Formylmethionyl-tRNA (R03940, EC 2.1.2.9). Catalysed by methionyl-tRNA formyltransferase: fmt (SM116_09700).
Tetrahydrofolate <=> 5,10-Methenyltetrahydrofolate. 5'-Phosphoribosylglycinamide + 5,10-Methenyltetrahydrofolate + H2O <=> 5'-Phosphoribosyl-N-formylglycinamide + Tetrahydrofolate (R04326, EC 2.1.2.2). Catalysed by phosphoribosylglycinamide formyltransferase 1: purN.
Folate <=> Tetrahydrofolate. Tetrahydrofolate + 2 NADP+ <=> Folate + 2 NADPH + 2 H+ (R00940, EC 1.5.1.3). Catalysed by dihydrofolate reductase: SM116_13360.
Dihydrofolate <=> Folate. Dihydrofolate + NADP+ <=> Folate + NADPH + H+ (R02236, EC 1.5.1.3). Catalysed by dihydrofolate reductase: SM116_13360.
L-Methionine <=> Methanethiol. O-Acetyl-L-homoserine + Methanethiol <=> L-Methionine + Acetate (R00651, EC 2.5.1.49). Catalysed by O-acetylhomoserine (thiol)-lyase: SM116_06270, SM116_12690.
Thiosulfate <=> Sulfite. Thiosulfate + Cyanide ion <=> Sulfite + Thiocyanate (R01931, EC 2.8.1.1). Catalysed by thiosulfate/3-mercaptopyruvate sulfurtransferase: SM116_09360, SM116_12685.
Adenylyl sulfate <=> P1,P4-Bis(5'-adenosyl)tetraphosphate. Adenylyl sulfate + ATP <=> Sulfate + P1,P4-Bis(5'-adenosyl)tetraphosphate (R01618, EC 2.7.7.53). Catalysed by ATP adenylyltransferase: SM116_09445.
Adenosine <=> Adenine. Adenosine + Orthophosphate <=> Adenine + alpha-D-Ribose 1-phosphate (R01561, EC 2.4.2.1). Catalysed by purine-nucleoside phosphorylase: SM116_05705.
P1,P4-Bis(5'-adenosyl)tetraphosphate <=> ADP. ADP + ATP <=> Orthophosphate + P1,P4-Bis(5'-adenosyl)tetraphosphate (R00126, EC 2.7.7.53). Catalysed by ATP adenylyltransferase: SM116_09445.
3',5'-Cyclic AMP <=> AMP. 3',5'-Cyclic AMP + H2O <=> AMP (R00191, EC 3.1.4.53). Catalysed by 3',5'-cyclic-AMP phosphodiesterase: SM116_13495.
dATP <=> dADP. dATP + Pyruvate <=> dADP + Phosphoenolpyruvate (R01138, EC 2.7.1.40). Catalysed by pyruvate kinase: pyk.
dADP <=> dAMP. ATP + dAMP <=> ADP + dADP (R01547, EC 2.7.4.3). Catalysed by adenylate kinase: SM116_04510.
dAMP <=> Deoxyadenosine. dAMP + H2O <=> Deoxyadenosine + Orthophosphate (R02088, EC 3.1.3.5). Catalysed by 5'-nucleotidase: SM116_13715; 5'-nucleotidase: SM116_02840.
Deoxyadenosine <=> Deoxyinosine. Deoxyadenosine + H2O <=> Deoxyinosine + Ammonia (R02556, EC 3.5.4.4). Catalysed by adenosine deaminase: SM116_05610.
Deoxyadenosine <=> Adenine. Deoxyadenosine + Orthophosphate <=> Adenine + 2-Deoxy-D-ribose 1-phosphate (R02557, EC 2.4.2.1). Catalysed by purine-nucleoside phosphorylase: SM116_05705.
Methanesulfonic acid <=> Sulfite. Methanesulfonic acid + Reduced FMN + Oxygen <=> FMN + Sulfite + H2O + Formaldehyde (R10206, EC 1.14.14.34, 1.14.14.5). Catalysed by FMN reductase: SM116_13445.
Hypoxanthine <=> Adenine. Adenine + H2O <=> Hypoxanthine + Ammonia (R01244, EC 3.5.4.2). Catalysed by adenine deaminase: SM116_03935.
Hypoxanthine <=> Deoxyinosine. Deoxyinosine + Orthophosphate <=> Hypoxanthine + 2-Deoxy-D-ribose 1-phosphate (R02748, EC 2.4.2.1). Catalysed by purine-nucleoside phosphorylase: SM116_05705.
IMP <=> Hypoxanthine. IMP + Diphosphate <=> Hypoxanthine + 5-Phospho-alpha-D-ribose 1-diphosphate (R01132, EC 2.4.2.8). Catalysed by hypoxanthine phosphoribosyltransferase: hpt.
IMP <=> GMP. IMP + Ammonia + NADP+ <=> GMP + NADPH + H+ (R01134, EC 1.7.1.7). Catalysed by GMP reductase: SM116_06205.
Dimethylallyl diphosphate <=> tRNA containing 6-isopentenyladenosine. Dimethylallyl diphosphate + tRNA adenine <=> Diphosphate + tRNA containing 6-isopentenyladenosine (R01122, EC 2.5.1.75). Catalysed by tRNA dimethylallyltransferase: miaA (SM116_07030).
3-Methyl-2-oxobutanoic acid <=> L-Valine. L-Valine + Pyruvate <=> 3-Methyl-2-oxobutanoic acid + L-Alanine (R01215, EC 2.6.1.66). Catalysed by alanine-synthesizing transaminase: SM116_06105.
3-Methyl-2-oxobutanoic acid <=> [Dihydrolipoyllysine-residue (2-methylpropanoyl)transferase] S-(2-methylpropanoyl)dihydrolipoyllysine. 3-Methyl-2-oxobutanoic acid + Enzyme N6-(lipoyl)lysine <=> [Dihydrolipoyllysine-residue (2-methylpropanoyl)transferase] S-(2-methylpropanoyl)dihydrolipoyllysine + CO2 (R01701, EC 1.2.4.4). Catalysed by 2-oxoisovalerate dehydrogenase E1 component subunit alpha: SM116_01755, pdhA; 2-oxoisovalerate dehydrogenase E1 component subunit beta: SM116_01760, SM116_10050.
2-Oxobutanoate <=> 2-(alpha-Hydroxypropyl)thiamine diphosphate. 2-Oxobutanoate + Thiamin diphosphate <=> 2-(alpha-Hydroxypropyl)thiamine diphosphate + CO2 (R10996, EC 1.2.4.4). Catalysed by 2-oxoisovalerate dehydrogenase E1 component subunit alpha: SM116_01755, pdhA; 2-oxoisovalerate dehydrogenase E1 component subunit beta: SM116_01760, SM116_10050.
2-(alpha-Hydroxypropyl)thiamine diphosphate <=> Enzyme N6-(S-propyldihydrolipoyl)lysine. 2-(alpha-Hydroxypropyl)thiamine diphosphate + Enzyme N6-(lipoyl)lysine <=> Enzyme N6-(S-propyldihydrolipoyl)lysine + Thiamin diphosphate (R10997, EC 1.2.4.4). Catalysed by 2-oxoisovalerate dehydrogenase E1 component subunit alpha: SM116_01755, pdhA; 2-oxoisovalerate dehydrogenase E1 component subunit beta: SM116_01760, SM116_10050.
(S)-3-Methyl-2-oxopentanoic acid <=> [Dihydrolipoyllysine-residue (2-methylpropanoyl)transferase] S-(2-methylbutanoyl)dihydrolipoyllysine. (S)-3-Methyl-2-oxopentanoic acid + Enzyme N6-(lipoyl)lysine <=> [Dihydrolipoyllysine-residue (2-methylpropanoyl)transferase] S-(2-methylbutanoyl)dihydrolipoyllysine + CO2 (R04225, EC 1.2.4.4). Catalysed by 2-oxoisovalerate dehydrogenase E1 component subunit alpha: SM116_01755, pdhA; 2-oxoisovalerate dehydrogenase E1 component subunit beta: SM116_01760, SM116_10050.
(S)-2-Methylbutanoyl-CoA <=> [Dihydrolipoyllysine-residue (2-methylpropanoyl)transferase] S-(2-methylbutanoyl)dihydrolipoyllysine. (S)-2-Methylbutanoyl-CoA + Enzyme N6-(dihydrolipoyl)lysine <=> CoA + [Dihydrolipoyllysine-residue (2-methylpropanoyl)transferase] S-(2-methylbutanoyl)dihydrolipoyllysine (R03174, EC 2.3.1.168). Catalysed by 2-oxoisovalerate dehydrogenase E2 component (dihydrolipoyl transacylase): SM116_01765, SM116_10045.
alpha-D-Glucose <=> D-Fructose (R00878, EC 5.3.1.5). Catalysed by xylose isomerase: xylA (SM116_16025).
D-Fructose <=> D-Fructose 6-phosphate. ATP + D-Fructose <=> ADP + D-Fructose 6-phosphate (R00760, EC 2.7.1.4). Catalysed by fructokinase: SM116_15240, SM116_16730, SM116_17075.
D-Fructose 1-phosphate <=> Glycerone phosphate. D-Fructose 1-phosphate <=> Glycerone phosphate + D-Glyceraldehyde (R02568, EC 4.1.2.13). Catalysed by fructose-bisphosphate aldolase, class II: SM116_05060, fbaA.
D-Fructose 1-phosphate <=> D-Fructose 1,6-bisphosphate. ATP + D-Fructose 1-phosphate <=> ADP + D-Fructose 1,6-bisphosphate (R13203, EC 2.7.1.56). Catalysed by 1-phosphofructokinase: SM116_17365.
D-Fructose <=> D-Fructose 1-phosphate. Protein N(pi)-phospho-L-histidine + D-Fructose <=> Protein histidine + D-Fructose 1-phosphate (R03232, EC 2.7.1.202). Catalysed by fructose PTS system EIIBC or EIIC component: SM116_17370.
alpha-D-Glucose <=> beta-D-Glucose (R01602, EC 5.1.3.3). Catalysed by aldose 1-epimerase: SM116_00775, SM116_01910, SM116_16895.
beta-D-Glucose <=> beta-D-Glucose 6-phosphate. ATP + beta-D-Glucose <=> ADP + beta-D-Glucose 6-phosphate (R01600, EC 2.7.1.2). Catalysed by glucokinase: SM116_05035, SM116_05070, SM116_07765.
beta-D-Glucose <=> beta-D-Glucose 6-phosphate. Polyphosphate + beta-D-Glucose <=> Polyphosphate + beta-D-Glucose 6-phosphate (R02187, EC 2.7.1.63). Catalysed by polyphosphate glucokinase: SM116_09160.
CTP <=> CMP. CTP + H2O <=> CMP + Diphosphate (R00515, EC 3.6.1.-). Catalysed by nucleoside triphosphate pyrophosphatase: SM116_05735.
CMP <=> Cytidine. CMP + H2O <=> Cytidine + Orthophosphate (R00511, EC 3.1.3.5). Catalysed by 5'-nucleotidase: SM116_13715; 5'-nucleotidase: SM116_02840.
Cytidine <=> Uridine. Cytidine + H2O <=> Uridine + Ammonia (R01878, EC 3.5.4.5). Catalysed by cytidine deaminase: SM116_05600.
Uracil <=> Cytosine. Cytosine + H2O <=> Uracil + Ammonia (R00974, EC 3.5.4.1). Catalysed by cytosine/creatinine deaminase: SM116_03930.
CMP <=> Cytidine. ATP + Cytidine <=> ADP + CMP (R00513, EC 2.7.1.48). Catalysed by uridine kinase: SM116_13580.
CMP <=> Cytidine. UTP + Cytidine <=> UDP + CMP (R00516). Catalysed by uridine kinase: SM116_13580.
CMP <=> Cytidine. GTP + Cytidine <=> GDP + CMP (R00517, EC 2.7.1.48). Catalysed by uridine kinase: SM116_13580.
CMP <=> Cytidine. dATP + Cytidine <=> dADP + CMP (R01548). Catalysed by uridine kinase: SM116_13580.
CMP <=> Cytidine. dGTP + Cytidine <=> dGDP + CMP (R02091). Catalysed by uridine kinase: SM116_13580.
CMP <=> Cytidine. dCTP + Cytidine <=> dCDP + CMP (R02371). Catalysed by uridine kinase: SM116_13580.
CMP <=> Cytidine. dUTP + Cytidine <=> dUDP + CMP (R02372). Catalysed by uridine kinase: SM116_13580.
CDP <=> CMP. ATP + CMP <=> ADP + CDP (R00512, EC 2.7.4.25). Catalysed by CMP/dCMP kinase: cmk (SM116_07380).
dCTP <=> dUTP. dCTP + H2O <=> dUTP + Ammonia (R02325, EC 3.5.4.13). Catalysed by dCTP deaminase: dcd (SM116_02090).
dUDP <=> dUMP. ATP + dUMP <=> ADP + dUDP (R02098, EC 2.7.4.9). Catalysed by dTMP kinase: tmk.
Cadaverine <=> 5-Aminopentanal. Cadaverine + H2O + Oxygen <=> 5-Aminopentanal + Ammonia + Hydrogen peroxide (R06740, EC 1.4.3.21). Catalysed by primary-amine oxidase: SM116_05425, SM116_12530, SM116_15035.
L-Serine <=> Dehydroalanine. L-Serine <=> Dehydroalanine + H2O (R00590, EC 4.3.1.17). Catalysed by L-serine dehydratase: SM116_16090.
L-Serine <=> 5,10-Methylenetetrahydromethanopterin. L-Serine + 5,6,7,8-Tetrahydromethanopterin <=> 5,10-Methylenetetrahydromethanopterin + Glycine + H2O (R09099, EC 2.1.2.1). Catalysed by glycine hydroxymethyltransferase: glyA.
D-Glycerate <=> 2-Hydroxy-3-oxopropanoate. D-Glycerate + NAD+ <=> 2-Hydroxy-3-oxopropanoate + NADH + H+ (R01745, EC 1.1.1.60). Catalysed by 2-hydroxy-3-oxopropionate reductase: SM116_01960, SM116_02745.
D-Glycerate <=> 2-Hydroxy-3-oxopropanoate. D-Glycerate + NADP+ <=> 2-Hydroxy-3-oxopropanoate + NADPH + H+ (R01747, EC 1.1.1.60). Catalysed by 2-hydroxy-3-oxopropionate reductase: SM116_01960, SM116_02745.
Chitobiose <=> N-Acetyl-D-glucosamine. Chitobiose + H2O <=> 2 N-Acetyl-D-glucosamine (R00022, EC 3.2.1.52). Catalysed by beta-N-acetylhexosaminidase: SM116_00710; hexosaminidase: SM116_05110.
